Pathway: Valine, leucine and isoleucine degradation - Labrenzia sp. CP4
KEGG pathway lap00280
Organism: Labrenzia sp. CP4 (Prokaryotes > Bacteria > Alphaproteobacteria > Labrenzia)
Projected from a reference pathway through KEGG orthologs, so not all of it need apply to this organism.
Only part of this genome's gene assignments is listed here.
Class: Metabolism > Amino acid metabolism

Propanoyl-CoA metabolism, propanoyl-CoA => succinyl-CoA (module M00741, complete in this genome):
1) Propanoyl-CoA => (S)-Methylmalonyl-CoA. ATP + Propanoyl-CoA + HCO3- <=> ADP + Orthophosphate + (S)-Methylmalonyl-CoA (R01859, EC 6.4.1.3). Catalysed by propionyl-CoA carboxylase alpha subunit: ACP90_12920; propionyl-CoA carboxylase beta subunit: ACP90_12900.
2) (S)-Methylmalonyl-CoA <=> (R)-Methylmalonyl-CoA. (R)-Methylmalonyl-CoA <=> (S)-Methylmalonyl-CoA (R02765, EC 5.1.99.1). Catalysed by methylmalonyl-CoA/ethylmalonyl-CoA epimerase: ACP90_13755.
3) (R)-Methylmalonyl-CoA <=> Succinyl-CoA (R00833, EC 5.4.99.2). Catalysed by methylmalonyl-CoA mutase: ACP90_11655, ACP90_11660.

Leucine degradation, leucine => acetoacetate + acetyl-CoA (module M00036, partly present):
1) L-Leucine <=> 4-Methyl-2-oxopentanoate. L-Leucine + 2-Oxoglutarate <=> 4-Methyl-2-oxopentanoate + L-Glutamate (R01090, EC 2.6.1.42). Catalysed by branched-chain amino acid aminotransferase: ACP90_07470, ACP90_11715.
2) 4-Methyl-2-oxopentanoate + Enzyme N6-(lipoyl)lysine => [Dihydrolipoyllysine-residue (2-methylpropanoyl)transferase] S-(3-methylbutanoyl)dihydrolipoyllysine. Reaction R07601 then R07602.
3) [Dihydrolipoyllysine-residue (2-methylpropanoyl)transferase] S-(3-methylbutanoyl)dihydrolipoyllysine => 3-Methylbutanoyl-CoA + Enzyme N6-(dihydrolipoyl)lysine. Reaction R04097.
4) Enzyme N6-(dihydrolipoyl)lysine => Enzyme N6-(lipoyl)lysine. Enzyme N6-(dihydrolipoyl)lysine + NAD+ <=> Enzyme N6-(lipoyl)lysine + NADH + H+ (R07618, EC 1.8.1.4). Catalysed by dihydrolipoyl dehydrogenase: ACP90_14370, ACP90_25605.
5) From the product of step 3: 3-Methylbutanoyl-CoA => 3-Methylcrotonyl-CoA. 3-Methylbutanoyl-CoA + FAD <=> 3-Methylcrotonyl-CoA + FADH2 (R04095, EC 1.3.8.4, 1.3.8.7). Catalysed by acyl-CoA dehydrogenase: ACP90_08785, ACP90_10515, ACP90_18575, ACP90_20925, ACP90_26700; isovaleryl-CoA dehydrogenase: ACP90_13160.
6) 3-Methylcrotonyl-CoA => 3-Methylglutaconyl-CoA. ATP + 3-Methylcrotonyl-CoA + HCO3- <=> ADP + Orthophosphate + 3-Methylglutaconyl-CoA (R04138, EC 6.4.1.4). Catalysed by 3-methylcrotonyl-CoA carboxylase alpha subunit: ACP90_03095; 3-methylcrotonyl-CoA carboxylase beta subunit: ACP90_03115.
7) 3-Methylglutaconyl-CoA <=> (S)-3-Hydroxy-3-methylglutaryl-CoA. (S)-3-Hydroxy-3-methylglutaryl-CoA <=> 3-Methylglutaconyl-CoA + H2O (R02085, EC 4.2.1.18). Catalysed by methylglutaconyl-CoA hydratase: ACP90_03080.
8) (S)-3-Hydroxy-3-methylglutaryl-CoA => Acetoacetate. (S)-3-Hydroxy-3-methylglutaryl-CoA <=> Acetyl-CoA + Acetoacetate (R01360, EC 4.1.3.4). Catalysed by hydroxymethylglutaryl-CoA lyase: ACP90_03085.

Further reactions:
L-Leucine <=> 4-Methyl-2-oxopentanoate. L-Leucine + H2O + NAD+ <=> 4-Methyl-2-oxopentanoate + Ammonia + NADH + H+ (R01088, EC 1.4.1.9). Catalysed by leucine dehydrogenase: ACP90_04310.
(S)-2-Methylbutanoyl-CoA => 2-Methylbut-2-enoyl-CoA. (S)-2-Methylbutanoyl-CoA + Acceptor <=> 2-Methylbut-2-enoyl-CoA + Reduced acceptor (R03172, EC 1.3.8.7). Catalysed by acyl-CoA dehydrogenase: ACP90_08785, ACP90_10515, ACP90_18575, ACP90_20925, ACP90_26700.
2-Methylbut-2-enoyl-CoA => (2S,3S)-3-Hydroxy-2-methylbutanoyl-CoA. (2S,3S)-3-Hydroxy-2-methylbutanoyl-CoA <=> 2-Methylbut-2-enoyl-CoA + H2O (R04204, EC 4.2.1.17). Catalysed by enoyl-CoA hydratase: ACP90_26290; 3-hydroxyacyl-CoA dehydrogenase / enoyl-CoA hydratase / 3-hydroxybutyryl-CoA epimerase: ACP90_21660.
(2S,3S)-3-Hydroxy-2-methylbutanoyl-CoA <=> 2-Methylacetoacetyl-CoA. (2S,3S)-3-Hydroxy-2-methylbutanoyl-CoA + NAD+ <=> 2-Methylacetoacetyl-CoA + NADH + H+ (R04203, EC 1.1.1.35). Catalysed by 3-hydroxyacyl-CoA dehydrogenase / enoyl-CoA hydratase / 3-hydroxybutyryl-CoA epimerase: ACP90_21660.
Acetyl-CoA <=> Acetoacetyl-CoA. 2 Acetyl-CoA <=> CoA + Acetoacetyl-CoA (R00238, EC 2.3.1.9). Catalysed by acetyl-CoA C-acetyltransferase: ACP90_00025, ACP90_01510, ACP90_21650.
2-Methylpropanoyl-CoA => 2-Methylprop-2-enoyl-CoA. 2-Methylpropanoyl-CoA + Acceptor <=> 2-Methylprop-2-enoyl-CoA + Reduced acceptor (R02661, EC 1.3.8.7). Catalysed by acyl-CoA dehydrogenase: ACP90_08785, ACP90_10515, ACP90_18575, ACP90_20925, ACP90_26700.
2-Methylprop-2-enoyl-CoA => (S)-3-Hydroxyisobutyryl-CoA. 2-Methylprop-2-enoyl-CoA + H2O <=> (S)-3-Hydroxyisobutyryl-CoA (R04224, EC 4.2.1.17). Catalysed by enoyl-CoA hydratase: ACP90_26290; 3-hydroxyacyl-CoA dehydrogenase / enoyl-CoA hydratase / 3-hydroxybutyryl-CoA epimerase: ACP90_21660.
(S)-3-Hydroxyisobutyrate <=> (S)-Methylmalonate semialdehyde. (S)-3-Hydroxyisobutyrate + NAD+ <=> (S)-Methylmalonate semialdehyde + NADH + H+ (R05066, EC 1.1.1.31). Catalysed by 3-hydroxyisobutyrate dehydrogenase: ACP90_11095, ACP90_18040, ACP90_21350.
(S)-Methylmalonate semialdehyde => Methylmalonate. (S)-Methylmalonate semialdehyde + NAD+ + H2O <=> Methylmalonate + NADH + H+ (R03869, EC 1.2.1.3). Catalysed by aldehyde dehydrogenase (NAD+): ACP90_03620, ACP90_11100, ACP90_18640, ACP90_22070.
Methylmalonate => (R)-Methylmalonyl-CoA. Methylmalonate + CoA + ATP <=> (R)-Methylmalonyl-CoA + AMP + Diphosphate (R03383, EC 6.2.1.-). Catalysed by malonyl-CoA/methylmalonyl-CoA synthetase: ACP90_19890, ACP90_22510.
3-Methylcrotonyl-CoA <=> 3-Hydroxyisovaleryl-CoA. 3-Hydroxyisovaleryl-CoA <=> 3-Methylcrotonyl-CoA + H2O (R04137, EC 4.2.1.17). Catalysed by enoyl-CoA hydratase: ACP90_26290; 3-hydroxyacyl-CoA dehydrogenase / enoyl-CoA hydratase / 3-hydroxybutyryl-CoA epimerase: ACP90_21660.
Acetoacetate <=> Acetoacetyl-CoA. Succinyl-CoA + Acetoacetate <=> Succinate + Acetoacetyl-CoA (R00410, EC 2.8.3.5). Catalysed by 3-oxoacid CoA-transferase subunit A: ACP90_23735; 3-oxoacid CoA-transferase subunit B: ACP90_23730.
L-Valine <=> 3-Methyl-2-oxobutanoic acid. L-Valine + 2-Oxoglutarate <=> 3-Methyl-2-oxobutanoic acid + L-Glutamate (R01214, EC 2.6.1.42). Catalysed by branched-chain amino acid aminotransferase: ACP90_07470, ACP90_11715.
L-Valine <=> 3-Methyl-2-oxobutanoic acid. L-Valine + H2O + NAD+ <=> 3-Methyl-2-oxobutanoic acid + Ammonia + NADH + H+ (R01434, EC 1.4.1.9). Catalysed by leucine dehydrogenase: ACP90_04310.
2-Methyl-3-oxopropanoate => Propanoyl-CoA. 2-Methyl-3-oxopropanoate + CoA + NAD+ <=> Propanoyl-CoA + CO2 + NADH + H+ (R00922, EC 1.2.1.27). Catalysed by malonate-semialdehyde dehydrogenase (acetylating) / methylmalonate-semialdehyde dehydrogenase: ACP90_16580.
L-Isoleucine <=> (S)-3-Methyl-2-oxopentanoic acid. L-Isoleucine + 2-Oxoglutarate <=> (S)-3-Methyl-2-oxopentanoic acid + L-Glutamate (R02199, EC 2.6.1.42). Catalysed by branched-chain amino acid aminotransferase: ACP90_07470, ACP90_11715.
L-3-Aminoisobutanoate <=> (S)-Methylmalonate semialdehyde. L-Alanine + (S)-Methylmalonate semialdehyde <=> Pyruvate + L-3-Aminoisobutanoate (R04187, EC 2.6.1.18). Catalysed by beta-alanine--pyruvate transaminase: ACP90_14505, ACP90_18700, ACP90_27300.

Modules complete in this genome:
Propanoyl-CoA metabolism, propanoyl-CoA => succinyl-CoA (M00741)
